One subsystem of Gut microbiome atlas model msp_0450, a genome-scale metabolic model of Clostridiales bacterium UBA4224 (metagenomic species pangenome msp_0450): 162 reactions.
The model file names no subsystems; reactions are grouped by the subsystem or pathway that their identifiers have in BiGG, VMH, KEGG or MetaCyc, so a group may be only a fragment of its pathway.

1. t_Cl
   Cl- [boundary] ⇌ Cl- [cytosol]

2. t_Sulfate
   Sulfate [boundary] ⇌ Sulfate [cytosol]

3. t_Cu2+
   Cu2+ [boundary] ⇌ Cu2+ [cytosol]

4. t_Mg
   Mg [boundary] ⇌ Mg [cytosol]

5. t_Ca2+
   Ca2+ [boundary] ⇌ Ca2+ [cytosol]

6. t_NH3
   NH3 [boundary] ⇌ NH3 [cytosol]

7. t_H2O
   H2O [boundary] ⇌ H2O [cytosol]

8. t_Biomass
   Biomass [boundary] ⇌ Biomass [cytosol]

9. t_Butyrate
   Butyrate [boundary] ⇌ Butyrate [cytosol]

10. t_D-Lactate
   D-Lactate [boundary] ⇌ D-Lactate [cytosol]

11. t_Ethanol
   Ethanol [boundary] ⇌ Ethanol [cytosol]

12. t_Formate
   Formate [boundary] ⇌ Formate [cytosol]

13. t_H2
   H2 [boundary] ⇌ H2 [cytosol]

14. t_L-Lactate
   L-Lactate [boundary] ⇌ L-Lactate [cytosol]

15. t_Nitrite
   Nitrite [boundary] ⇌ Nitrite [cytosol]

16. t_Phosphate
   Phosphate [boundary] ⇌ Phosphate [cytosol]

17. t_Propionate
   Propionate [boundary] ⇌ Propionate [cytosol]

18. t_O2
   O2 [boundary] ⇌ O2 [cytosol]

19. t_D-Glucose
   D-Glucose [boundary] ⇌ D-Glucose [cytosol]

20. t_CO2
   CO2 [boundary] ⇌ CO2 [cytosol]

21. t_Acetate
   Acetate [boundary] ⇌ Acetate [cytosol]

22. t_Succinate
   Succinate [boundary] ⇌ Succinate [cytosol]

23. t_H2S
   H2S [boundary] ⇌ H2S [cytosol]

24. t_Fe2
   Fe2+ [boundary] ⇌ Fe2+ [cytosol]

25. t_fe3
   fe3 [boundary] ⇌ fe3 [cytosol]

26. t_Acetaldehyde
   Acetaldehyde [boundary] ⇌ Acetaldehyde [cytosol]

27. t_Adenosine
   Adenosine [boundary] ⇌ Adenosine [cytosol]

28. t_AMP
   AMP [boundary] ⇌ AMP [cytosol]

29. t_Amylotriose
   Amylotriose [boundary] ⇌ Amylotriose [cytosol]

30. t_BIOT
   BIOT [boundary] ⇌ BIOT [cytosol]

31. t_Choline
   Choline [boundary] ⇌ Choline [cytosol]

32. t_Cytidine
   Cytidine [boundary] ⇌ Cytidine [cytosol]

33. t_Cytosine
   Cytosine [boundary] ⇌ Cytosine [cytosol]

34. t_DAlanine
   D-Alanine [boundary] ⇌ D-Alanine [cytosol]

35. t_Deoxyadenosine
   Deoxyadenosine [boundary] ⇌ Deoxyadenosine [cytosol]

36. t_Deoxycytidine
   Deoxycytidine [boundary] ⇌ Deoxycytidine [cytosol]

37. t_Deoxyguanosine
   Deoxyguanosine [boundary] ⇌ Deoxyguanosine [cytosol]

38. t_Deoxyinosine
   Deoxyinosine [boundary] ⇌ Deoxyinosine [cytosol]

39. t_Deoxyuridine
   Deoxyuridine [boundary] ⇌ Deoxyuridine [cytosol]

40. t_DRibose
   D-Ribose [boundary] ⇌ D-Ribose [cytosol]

41. t_DSerine
   D-Serine [boundary] ⇌ D-Serine [cytosol]

42. t_Glycerol
   Glycerol [boundary] ⇌ Glycerol [cytosol]

43. t_GSH
   GSH [boundary] ⇌ GSH [cytosol]

44. t_Guanine
   Guanine [boundary] ⇌ Guanine [cytosol]

45. t_H2S2O3
   H2S2O3 [boundary] ⇌ H2S2O3 [cytosol]

46. t_Heme
   Heme [boundary] ⇌ Heme [cytosol]

47. t_Homocysteine
   Homocysteine [boundary] ⇌ Homocysteine [cytosol]

48. t_HYXN
   HYXN [boundary] ⇌ HYXN [cytosol]

49. t_Inosine
   Inosine [boundary] ⇌ Inosine [cytosol]

50. t_LACT
   LACT [boundary] ⇌ LACT [cytosol]

51. t_LAlanine
   L-Alanine [boundary] ⇌ L-Alanine [cytosol]

52. t_LArabinose
   L-Arabinose [boundary] ⇌ L-Arabinose [cytosol]

53. t_LArginine
   L-Arginine [boundary] ⇌ L-Arginine [cytosol]

54. t_LAsparagine
   L-Asparagine [boundary] ⇌ L-Asparagine [cytosol]

55. t_LAspartate
   L-Aspartate [boundary] ⇌ L-Aspartate [cytosol]

56. t_LCysteine
   L-Cysteine [boundary] ⇌ L-Cysteine [cytosol]

57. t_LGlutamate
   L-Glutamate [boundary] ⇌ L-Glutamate [cytosol]

58. t_LGlutamine
   L-Glutamine [boundary] ⇌ L-Glutamine [cytosol]

59. t_LHistidine
   L-Histidine [boundary] ⇌ L-Histidine [cytosol]

60. t_LInositol
   L-Inositol [boundary] ⇌ L-Inositol [cytosol]

61. t_LIsoleucine
   L-Isoleucine [boundary] ⇌ L-Isoleucine [cytosol]

62. t_LLeucine
   L-Leucine [boundary] ⇌ L-Leucine [cytosol]

63. t_LLysine
   L-Lysine [boundary] ⇌ L-Lysine [cytosol]

64. t_LMethionine
   L-Methionine [boundary] ⇌ L-Methionine [cytosol]

65. t_LPhenylalanine
   L-Phenylalanine [boundary] ⇌ L-Phenylalanine [cytosol]

66. t_LThreonine
   L-Threonine [boundary] ⇌ L-Threonine [cytosol]

67. t_LTryptophan
   L-Tryptophan [boundary] ⇌ L-Tryptophan [cytosol]

68. t_LTyrosine
   L-Tyrosine [boundary] ⇌ L-Tyrosine [cytosol]

69. t_LValine
   L-Valine [boundary] ⇌ L-Valine [cytosol]

70. t_Maltose
   Maltose [boundary] ⇌ Maltose [cytosol]

71. t_Niacin
   Niacin [boundary] ⇌ Niacin [cytosol]

72. t_Ornithine
   Ornithine [boundary] ⇌ Ornithine [cytosol]

73. t_PPi
   PPi [boundary] ⇌ PPi [cytosol]

74. t_Pyridoxol
   Pyridoxol [boundary] ⇌ Pyridoxol [cytosol]

75. t_XAN
   XAN [boundary] ⇌ XAN [cytosol]

76. t_1,3Propanediol
   1,3-Propanediol [boundary] ⇌ 1,3-Propanediol [cytosol]

77. t_5Deoxyadenosine
   5'-Deoxyadenosine [boundary] ⇌ 5'-Deoxyadenosine [cytosol]

78. t_Acetoacetate
   Acetoacetate [boundary] ⇌ Acetoacetate [cytosol]

79. t_Calomide
   Calomide [boundary] ⇌ Calomide [cytosol]

80. t_Cbl
   Cbl [boundary] ⇌ Cbl [cytosol]

81. t_Citrate
   Citrate [boundary] ⇌ Citrate [cytosol]

82. t_CysGly
   Cys-Gly [boundary] ⇌ Cys-Gly [cytosol]

83. t_Glycine
   Glycine [boundary] ⇌ Glycine [cytosol]

84. t_Glycolaldehyde
   Glycolaldehyde [boundary] ⇌ Glycolaldehyde [cytosol]

85. t_LProline
   L-Proline [boundary] ⇌ L-Proline [cytosol]

86. t_Maltohexaose
   Maltohexaose [boundary] ⇌ Maltohexaose [cytosol]

87. t_Methanol
   Methanol [boundary] ⇌ Methanol [cytosol]

88. t_NAcetylDglucosamine
   N-Acetyl-D-glucosamine [boundary] ⇌ N-Acetyl-D-glucosamine [cytosol]

89. t_PM
   PM [boundary] ⇌ PM [cytosol]

90. t_Putrescine
   Putrescine [boundary] ⇌ Putrescine [cytosol]

91. t_Pyridoxal
   Pyridoxal [boundary] ⇌ Pyridoxal [cytosol]

92. t_Riboflavin
   Riboflavin [boundary] ⇌ Riboflavin [cytosol]

93. t_Salicin
   Salicin [boundary] ⇌ Salicin [cytosol]

94. t_Sorbitol
   Sorbitol [boundary] ⇌ Sorbitol [cytosol]

95. t_Spermidine
   Spermidine [boundary] ⇌ Spermidine [cytosol]

96. t_Sucrose
   Sucrose [boundary] ⇌ Sucrose [cytosol]

97. t_Taurine
   Taurine [boundary] ⇌ Taurine [cytosol]

98. t_Thiamin
   Thiamin [boundary] ⇌ Thiamin [cytosol]

99. t_Thyminose
   Thyminose [boundary] ⇌ Thyminose [cytosol]

100. t_TRHL
   TRHL [boundary] ⇌ TRHL [cytosol]

101. t_Uracil
   Uracil [boundary] ⇌ Uracil [cytosol]

102. t_Uridine
   Uridine [boundary] ⇌ Uridine [cytosol]

103. t_Ursin
   Ursin [boundary] ⇌ Ursin [cytosol]

104. t_Mn2+
   Mn2+ [boundary] ⇌ Mn2+ [cytosol]

105. t_Formaldehyde
   Formaldehyde [boundary] ⇌ Formaldehyde [cytosol]

106. t_Fumarate
   Fumarate [boundary] ⇌ Fumarate [cytosol]

107. t_Oxidized glutathione
   Oxidized glutathione [boundary] ⇌ Oxidized glutathione [cytosol]

108. t_Adenine
   Adenine [boundary] ⇌ Adenine [cytosol]

109. t_Nicotinamide
   Nicotinamide [boundary] ⇌ Nicotinamide [cytosol]

110. t_4-Hydroxybenzoate
   4-Hydroxybenzoate [boundary] ⇌ 4-Hydroxybenzoate [cytosol]

111. t_Co2+
   Co2+ [boundary] ⇌ Co2+ [cytosol]

112. t_D-Glutamate
   D-Glutamate [boundary] ⇌ D-Glutamate [cytosol]

113. t_Chorismate
   Chorismate [boundary] ⇌ Chorismate [cytosol]

114. t_Folate
   Folate [boundary] ⇌ Folate [cytosol]

115. t_N-Acetyl-D-mannosamine
   N-Acetyl-D-mannosamine [boundary] ⇌ N-Acetyl-D-mannosamine [cytosol]

116. t_Siroheme
   Siroheme [boundary] ⇌ Siroheme [cytosol]

117. t_Selenate
   Selenate [boundary] ⇌ Selenate [cytosol]

118. t_Menaquinone 7
   Menaquinone 7 [boundary] ⇌ Menaquinone 7 [cytosol]

119. NADH dehydrogenase (menaquinone-7 & 4 protons), EC 1.6.5.3
   NADH [cytosol] + 5 H+ [cytosol] + Menaquinone 7 [cytosol] → NAD [cytosol] + mql7 [cytosol] + 4 H+ [extracellularC]

120. NADH dehydrogenase (Menaquinone 7 & 2 protons)
   NADH [cytosol] + 3 H+ [cytosol] + Menaquinone 7 [cytosol] → NAD [cytosol] + mql7 [cytosol] + 2 H+ [extracellularC]

121. t_2-Demethylmenaquinone 8
   2-Demethylmenaquinone 8 [boundary] ⇌ 2-Demethylmenaquinone 8 [cytosol]

122. NADH dehydrogenase (demethylmenaquinone-8 & 3 protons) (periplasm), EC 1.6.5.3
   NADH [cytosol] + 2-Demethylmenaquinone 8 [cytosol] + H+ [extracellularC] → NAD [cytosol] + 2-Demethylmenaquinol 8 [cytosol]

123. NADH dehydrogenase (demethylmenaquinone-8 & 2.8 protons), EC 1.6.5.3
   NADH [cytosol] + 3.8 H+ [cytosol] + 2-Demethylmenaquinone 8 [cytosol] → NAD [cytosol] + 2-Demethylmenaquinol 8 [cytosol] + 2.8 H+ [extracellularC]

124. t_Menaquinone 8
   Menaquinone 8 [boundary] ⇌ Menaquinone 8 [cytosol]

125. NADH dehydrogenase (menaquinone-8 & 3 protons) (periplasm), EC 1.6.5.3
   NADH [cytosol] + 4 H+ [cytosol] + Menaquinone 8 [cytosol] → NAD [cytosol] + Menaquinol 8 [cytosol] + 3 H+ [extracellularC]

126. NADH dehydrogenase (menaquinone-8 & 2 protons), EC 1.6.5.3
   NADH [cytosol] + 3 H+ [cytosol] + Menaquinone 8 [cytosol] → NAD [cytosol] + Menaquinol 8 [cytosol] + 2 H+ [extracellularC]

127. t_Ubiquinone-8
   Ubiquinone-8 [boundary] ⇌ Ubiquinone-8 [cytosol]

128. t_2-Oxobutyrate
   2-Oxobutyrate [boundary] ⇌ 2-Oxobutyrate [cytosol]

129. t_3MOP
   3MOP [boundary] ⇌ 3MOP [cytosol]

130. t_ABEE
   ABEE [boundary] ⇌ ABEE [cytosol]

131. t_Neu5Ac
   Neu5Ac [boundary] ⇌ Neu5Ac [cytosol]

132. t_Glycerol-3-phosphate
   Glycerol-3-phosphate [boundary] ⇌ Glycerol-3-phosphate [cytosol]

133. t_H+
   H+ [boundary] ⇌ H+ [cytosol]

134. t_indol
   indol [boundary] ⇌ indol [cytosol]

135. t_Nicotinamide ribonucleotide
   Nicotinamide ribonucleotide [boundary] ⇌ Nicotinamide ribonucleotide [cytosol]

136. t_PAN
   PAN [boundary] ⇌ PAN [cytosol]

137. t_Pyridoxal phosphate
   Pyridoxal phosphate [boundary] ⇌ Pyridoxal phosphate [cytosol]

138. t_Zn2+
   Zn2+ [boundary] ⇌ Zn2+ [cytosol]

139. t_1,2-Diacyl-sn-glycerol dioctadecanoyl
   1,2-Diacyl-sn-glycerol dioctadecanoyl [boundary] ⇌ 1,2-Diacyl-sn-glycerol dioctadecanoyl [cytosol]

140. t_meso-2,6-Diaminopimelate
   meso-2,6-Diaminopimelate [boundary] ⇌ meso-2,6-Diaminopimelate [cytosol]

141. t_L-Serine
   L-Serine [boundary] ⇌ L-Serine [cytosol]

142. t_D-Fructose
   D-Fructose [boundary] ⇌ D-Fructose [cytosol]

143. t_D-Mannose
   D-Mannose [boundary] ⇌ D-Mannose [cytosol]

144. t_D-Mannitol
   D-Mannitol [boundary] ⇌ D-Mannitol [cytosol]

145. t_beta D-Galactose
   beta D-Galactose [boundary] ⇌ beta D-Galactose [cytosol]

146. t_L-Fucose
   L-Fucose [boundary] ⇌ L-Fucose [cytosol]

147. t_Arabinan
   Arabinan [boundary] ⇌ Arabinan [cytosol]

148. t_Starch
   Starch [boundary] ⇌ Starch [cytosol]

149. t_octanoate
   octanoate [boundary] ⇌ octanoate [cytosol]

150. t_Melibiose
   Melibiose [boundary] ⇌ Melibiose [cytosol]

151. t_Amylose
   Amylose [boundary] ⇌ Amylose [cytosol]

152. t_Raffinose_Melitose
   Melitose [boundary] ⇌ Melitose [cytosol]

153. t_Isovaleric_acid
   Isovaleric acid [boundary] ⇌ Isovaleric acid [cytosol]

154. t_H2O2
   H2O2 [boundary] ⇌ H2O2 [cytosol]

155. t_Nitric_oxide
   NO [boundary] ⇌ NO [cytosol]

156. NADH dehydrogenase (ubiquinone-8 & 3 protons) (periplasm), EC 1.6.5.3
   NADH [cytosol] + 4 H+ [cytosol] + Ubiquinone-8 [cytosol] → NAD [cytosol] + Ubiquinol-8 [cytosol] + 3 H+ [extracellularC]

157. NADH:ubiquinone oxidoreductase, EC 1.6.5.3, 1.6.99.3
   QH2 [cytosol] → Q [cytosol] + 2 H+ [extracellularC]

158. NADH dehydrogenase (ubiquinone-8 & 4 protons), EC 1.6.5.3
   NADH [cytosol] + 5 H+ [cytosol] + Ubiquinone-8 [cytosol] → NAD [cytosol] + Ubiquinol-8 [cytosol] + 4 H+ [extracellularC]

159. NADH dehydrogenase (methylmenaquinone-7 & 4 protons), EC 1.6.5.3
   NADH [cytosol] + 5 H+ [cytosol] + methylmenaquinone 7 [cytosol] → NAD [cytosol] + methymenaquinol 7 [cytosol] + 4 H+ [extracellularC]

160. NADH dehydrogenase (ubiquinone-8 & 3.5 protons), EC 1.6.5.3
   NADH [cytosol] + 4.5 H+ [cytosol] + Ubiquinone-8 [cytosol] → NAD [cytosol] + Ubiquinol-8 [cytosol] + 3.5 H+ [extracellularC]

161. t_Sulfite
   Sulfite [boundary] ⇌ Sulfite [cytosol]

162. t_Nitrogen
   N2 [boundary] ⇌ N2 [cytosol]

Subsystem: Transport